Tetracycline biosynthesis in Clostridium botulinum (strain Alaska E43 / Type E3)
Subsystem of Path2Models BMID000000141657, a genome-scale metabolic model of Clostridium botulinum (strain Alaska E43 / Type E3). It holds 1 reaction and 4 genes.
The model assigns no subsystems; reactions are grouped by the KEGG pathway of their KEGG reaction, so a group may be only a fragment of its pathway. Arrows are two-way because the pipeline did not curate directions.

reaction | equation | compartment | EC | gene rule | PMID
MNXR358_i: Acetyl-CoA:carbon-dioxide ligase (ADP-forming) | H(+) + malonyl-CoA(5-) + ADP + phosphate <=> acetyl-CoA(4-) + ATP + bicarbonate | intracellular | 6.4.1.2 | CLH_1086 or CLH_1088 or CLH_1089 or CLH_1090 | -